modelSCE_Hemoglobin (edkerk/pcSecYeastSpecies): Reactions with no subsystem (part 101 of 121)
Organism: Saccharomyces cerevisiae S288C
21256 reactions and 874 genes.

18981. r_YOL130W_peptide_translation
   3442 H2O + 1721 ATP + 1721 GTP + 56 Ala-tRNA(Ala) + 46 Arg-tRNA(Arg) + 47 Asn-tRNA(Asn) + 50 Asp-tRNA(Asp) + 11 Cys-tRNA(Cys) + 33 Gln-tRNA(Gln) + 56 Glu-tRNA(Glu) + 37 Gly-tRNA(Gly) + 25 His-tRNA(His) + 43 Ile-tRNA(Ile) + 60 Leu-tRNA(Leu) + 50 Lys-tRNA(Lys) + 23 Met-tRNA(Met) + 34 Phe-tRNA(Phe) + 46 Pro-tRNA(Pro) + 110 Ser-tRNA(Ser) + 53 Thr-tRNA(Thr) + 7 Trp-tRNA(Trp) + 24 Tyr-tRNA(Tyr) + 49 Val-tRNA(Val) -> 3442 H+ + 3442 phosphate + 1721 ADP + 1721 GDP + 56 tRNA(Ala) + 46 tRNA(Arg) + 47 tRNA(Asn) + 50 tRNA(Asp) + 11 tRNA(Cys) + 33 tRNA(Gln) + 56 tRNA(Glu) + 37 tRNA(Gly) + 25 tRNA(His) + 43 tRNA(Ile) + 60 tRNA(Leu) + 50 tRNA(Lys) + 23 tRNA(Met) + 34 tRNA(Phe) + 46 tRNA(Pro) + 110 tRNA(Ser) + 53 tRNA(Thr) + 7 tRNA(Trp) + 24 tRNA(Tyr) + 49 tRNA(Val) + YOL130W_peptide  (cytoplasm)

18982. r_YOL136C_peptide_translation
   1594 H2O + 797 ATP + 797 GTP + 13 Ala-tRNA(Ala) + 14 Arg-tRNA(Arg) + 36 Asn-tRNA(Asn) + 26 Asp-tRNA(Asp) + 8 Cys-tRNA(Cys) + 12 Gln-tRNA(Gln) + 23 Glu-tRNA(Glu) + 14 Gly-tRNA(Gly) + 12 His-tRNA(His) + 29 Ile-tRNA(Ile) + 36 Leu-tRNA(Leu) + 22 Lys-tRNA(Lys) + 5 Met-tRNA(Met) + 32 Phe-tRNA(Phe) + 13 Pro-tRNA(Pro) + 48 Ser-tRNA(Ser) + 24 Thr-tRNA(Thr) + 15 Tyr-tRNA(Tyr) + 16 Val-tRNA(Val) -> 1594 H+ + 1594 phosphate + 797 ADP + 797 GDP + 13 tRNA(Ala) + 14 tRNA(Arg) + 36 tRNA(Asn) + 26 tRNA(Asp) + 8 tRNA(Cys) + 12 tRNA(Gln) + 23 tRNA(Glu) + 14 tRNA(Gly) + 12 tRNA(His) + 29 tRNA(Ile) + 36 tRNA(Leu) + 22 tRNA(Lys) + 5 tRNA(Met) + 32 tRNA(Phe) + 13 tRNA(Pro) + 48 tRNA(Ser) + 24 tRNA(Thr) + 15 tRNA(Tyr) + 16 tRNA(Val) + YOL136C_peptide  (cytoplasm)

18983. r_YOL140W_peptide_translation
   1698 H2O + 849 ATP + 849 GTP + 36 Ala-tRNA(Ala) + 15 Arg-tRNA(Arg) + 20 Asn-tRNA(Asn) + 19 Asp-tRNA(Asp) + 6 Cys-tRNA(Cys) + 13 Gln-tRNA(Gln) + 33 Glu-tRNA(Glu) + 32 Gly-tRNA(Gly) + 12 His-tRNA(His) + 30 Ile-tRNA(Ile) + 37 Leu-tRNA(Leu) + 37 Lys-tRNA(Lys) + 7 Met-tRNA(Met) + 19 Phe-tRNA(Phe) + 15 Pro-tRNA(Pro) + 25 Ser-tRNA(Ser) + 26 Thr-tRNA(Thr) + 2 Trp-tRNA(Trp) + 12 Tyr-tRNA(Tyr) + 28 Val-tRNA(Val) -> 1698 H+ + 1698 phosphate + 849 ADP + 849 GDP + 36 tRNA(Ala) + 15 tRNA(Arg) + 20 tRNA(Asn) + 19 tRNA(Asp) + 6 tRNA(Cys) + 13 tRNA(Gln) + 33 tRNA(Glu) + 32 tRNA(Gly) + 12 tRNA(His) + 30 tRNA(Ile) + 37 tRNA(Leu) + 37 tRNA(Lys) + 7 tRNA(Met) + 19 tRNA(Phe) + 15 tRNA(Pro) + 25 tRNA(Ser) + 26 tRNA(Thr) + 2 tRNA(Trp) + 12 tRNA(Tyr) + 28 tRNA(Val) + YOL140W_peptide  (cytoplasm)

18984. r_YOL143C_peptide_translation
   682 H2O + 341 ATP + 341 GTP + 16 Ala-tRNA(Ala) + 7 Arg-tRNA(Arg) + 6 Asn-tRNA(Asn) + 9 Asp-tRNA(Asp) + Cys-tRNA(Cys) + 4 Gln-tRNA(Gln) + 12 Glu-tRNA(Glu) + 16 Gly-tRNA(Gly) + 6 His-tRNA(His) + 15 Ile-tRNA(Ile) + 12 Leu-tRNA(Leu) + 11 Lys-tRNA(Lys) + 9 Met-tRNA(Met) + 5 Phe-tRNA(Phe) + 6 Pro-tRNA(Pro) + 7 Ser-tRNA(Ser) + 7 Thr-tRNA(Thr) + 3 Trp-tRNA(Trp) + 3 Tyr-tRNA(Tyr) + 15 Val-tRNA(Val) -> 682 H+ + 682 phosphate + 341 ADP + 341 GDP + 16 tRNA(Ala) + 7 tRNA(Arg) + 6 tRNA(Asn) + 9 tRNA(Asp) + tRNA(Cys) + 4 tRNA(Gln) + 12 tRNA(Glu) + 16 tRNA(Gly) + 6 tRNA(His) + 15 tRNA(Ile) + 12 tRNA(Leu) + 11 tRNA(Lys) + 9 tRNA(Met) + 5 tRNA(Phe) + 6 tRNA(Pro) + 7 tRNA(Ser) + 7 tRNA(Thr) + 3 tRNA(Trp) + 3 tRNA(Tyr) + 15 tRNA(Val) + YOL143C_peptide  (cytoplasm)

18985. r_YOL151W_peptide_translation
   1374 H2O + 687 ATP + 687 GTP + 26 Ala-tRNA(Ala) + 10 Arg-tRNA(Arg) + 18 Asn-tRNA(Asn) + 25 Asp-tRNA(Asp) + 4 Cys-tRNA(Cys) + 9 Gln-tRNA(Gln) + 24 Glu-tRNA(Glu) + 19 Gly-tRNA(Gly) + 9 His-tRNA(His) + 19 Ile-tRNA(Ile) + 29 Leu-tRNA(Leu) + 32 Lys-tRNA(Lys) + 7 Met-tRNA(Met) + 22 Phe-tRNA(Phe) + 13 Pro-tRNA(Pro) + 25 Ser-tRNA(Ser) + 15 Thr-tRNA(Thr) + 3 Trp-tRNA(Trp) + 6 Tyr-tRNA(Tyr) + 28 Val-tRNA(Val) -> 1374 H+ + 1374 phosphate + 687 ADP + 687 GDP + 26 tRNA(Ala) + 10 tRNA(Arg) + 18 tRNA(Asn) + 25 tRNA(Asp) + 4 tRNA(Cys) + 9 tRNA(Gln) + 24 tRNA(Glu) + 19 tRNA(Gly) + 9 tRNA(His) + 19 tRNA(Ile) + 29 tRNA(Leu) + 32 tRNA(Lys) + 7 tRNA(Met) + 22 tRNA(Phe) + 13 tRNA(Pro) + 25 tRNA(Ser) + 15 tRNA(Thr) + 3 tRNA(Trp) + 6 tRNA(Tyr) + 28 tRNA(Val) + YOL151W_peptide  (cytoplasm)

18986. r_YOL152W_peptide_translation
   2486 H2O + 1243 ATP + 1243 GTP + 29 Ala-tRNA(Ala) + 30 Arg-tRNA(Arg) + 23 Asn-tRNA(Asn) + 25 Asp-tRNA(Asp) + 13 Cys-tRNA(Cys) + 18 Gln-tRNA(Gln) + 27 Glu-tRNA(Glu) + 38 Gly-tRNA(Gly) + 16 His-tRNA(His) + 56 Ile-tRNA(Ile) + 59 Leu-tRNA(Leu) + 33 Lys-tRNA(Lys) + 14 Met-tRNA(Met) + 40 Phe-tRNA(Phe) + 29 Pro-tRNA(Pro) + 54 Ser-tRNA(Ser) + 28 Thr-tRNA(Thr) + 11 Trp-tRNA(Trp) + 34 Tyr-tRNA(Tyr) + 44 Val-tRNA(Val) -> 2486 H+ + 2486 phosphate + 1243 ADP + 1243 GDP + 29 tRNA(Ala) + 30 tRNA(Arg) + 23 tRNA(Asn) + 25 tRNA(Asp) + 13 tRNA(Cys) + 18 tRNA(Gln) + 27 tRNA(Glu) + 38 tRNA(Gly) + 16 tRNA(His) + 56 tRNA(Ile) + 59 tRNA(Leu) + 33 tRNA(Lys) + 14 tRNA(Met) + 40 tRNA(Phe) + 29 tRNA(Pro) + 54 tRNA(Ser) + 28 tRNA(Thr) + 11 tRNA(Trp) + 34 tRNA(Tyr) + 44 tRNA(Val) + YOL152W_peptide  (cytoplasm)

18987. r_YOL156W_peptide_translation
   2274 H2O + 1137 ATP + 1137 GTP + 38 Ala-tRNA(Ala) + 20 Arg-tRNA(Arg) + 24 Asn-tRNA(Asn) + 19 Asp-tRNA(Asp) + 10 Cys-tRNA(Cys) + 15 Gln-tRNA(Gln) + 19 Glu-tRNA(Glu) + 54 Gly-tRNA(Gly) + 5 His-tRNA(His) + 46 Ile-tRNA(Ile) + 45 Leu-tRNA(Leu) + 25 Lys-tRNA(Lys) + 19 Met-tRNA(Met) + 42 Phe-tRNA(Phe) + 18 Pro-tRNA(Pro) + 47 Ser-tRNA(Ser) + 40 Thr-tRNA(Thr) + 13 Trp-tRNA(Trp) + 25 Tyr-tRNA(Tyr) + 44 Val-tRNA(Val) -> 2274 H+ + 2274 phosphate + 1137 ADP + 1137 GDP + 38 tRNA(Ala) + 20 tRNA(Arg) + 24 tRNA(Asn) + 19 tRNA(Asp) + 10 tRNA(Cys) + 15 tRNA(Gln) + 19 tRNA(Glu) + 54 tRNA(Gly) + 5 tRNA(His) + 46 tRNA(Ile) + 45 tRNA(Leu) + 25 tRNA(Lys) + 19 tRNA(Met) + 42 tRNA(Phe) + 18 tRNA(Pro) + 47 tRNA(Ser) + 40 tRNA(Thr) + 13 tRNA(Trp) + 25 tRNA(Tyr) + 44 tRNA(Val) + YOL156W_peptide  (cytoplasm)

18988. r_YOL157C_peptide_translation
   2362 H2O + 1181 ATP + 1181 GTP + 30 Ala-tRNA(Ala) + 29 Arg-tRNA(Arg) + 36 Asn-tRNA(Asn) + 42 Asp-tRNA(Asp) + 5 Cys-tRNA(Cys) + 12 Gln-tRNA(Gln) + 50 Glu-tRNA(Glu) + 33 Gly-tRNA(Gly) + 14 His-tRNA(His) + 34 Ile-tRNA(Ile) + 37 Leu-tRNA(Leu) + 44 Lys-tRNA(Lys) + 11 Met-tRNA(Met) + 36 Phe-tRNA(Phe) + 31 Pro-tRNA(Pro) + 50 Ser-tRNA(Ser) + 28 Thr-tRNA(Thr) + 20 Trp-tRNA(Trp) + 27 Tyr-tRNA(Tyr) + 21 Val-tRNA(Val) -> 2362 H+ + 2362 phosphate + 1181 ADP + 1181 GDP + 30 tRNA(Ala) + 29 tRNA(Arg) + 36 tRNA(Asn) + 42 tRNA(Asp) + 5 tRNA(Cys) + 12 tRNA(Gln) + 50 tRNA(Glu) + 33 tRNA(Gly) + 14 tRNA(His) + 34 tRNA(Ile) + 37 tRNA(Leu) + 44 tRNA(Lys) + 11 tRNA(Met) + 36 tRNA(Phe) + 31 tRNA(Pro) + 50 tRNA(Ser) + 28 tRNA(Thr) + 20 tRNA(Trp) + 27 tRNA(Tyr) + 21 tRNA(Val) + YOL157C_peptide  (cytoplasm)

18989. r_YOL165C_peptide_translation
   578 H2O + 289 ATP + 289 GTP + 14 Ala-tRNA(Ala) + 6 Arg-tRNA(Arg) + 9 Asn-tRNA(Asn) + 6 Asp-tRNA(Asp) + Cys-tRNA(Cys) + 3 Gln-tRNA(Gln) + 13 Glu-tRNA(Glu) + 11 Gly-tRNA(Gly) + 2 His-tRNA(His) + 11 Ile-tRNA(Ile) + 8 Leu-tRNA(Leu) + 12 Lys-tRNA(Lys) + 5 Met-tRNA(Met) + 7 Phe-tRNA(Phe) + 5 Pro-tRNA(Pro) + 9 Ser-tRNA(Ser) + 7 Thr-tRNA(Thr) + Trp-tRNA(Trp) + 3 Tyr-tRNA(Tyr) + 11 Val-tRNA(Val) -> 578 H+ + 578 phosphate + 289 ADP + 289 GDP + 14 tRNA(Ala) + 6 tRNA(Arg) + 9 tRNA(Asn) + 6 tRNA(Asp) + tRNA(Cys) + 3 tRNA(Gln) + 13 tRNA(Glu) + 11 tRNA(Gly) + 2 tRNA(His) + 11 tRNA(Ile) + 8 tRNA(Leu) + 12 tRNA(Lys) + 5 tRNA(Met) + 7 tRNA(Phe) + 5 tRNA(Pro) + 9 tRNA(Ser) + 7 tRNA(Thr) + tRNA(Trp) + 3 tRNA(Tyr) + 11 tRNA(Val) + YOL165C_peptide  (cytoplasm)

18990. r_YOR002W_peptide_translation
   2182 H2O + 1091 ATP + 1091 GTP + 35 Ala-tRNA(Ala) + 17 Arg-tRNA(Arg) + 20 Asn-tRNA(Asn) + 15 Asp-tRNA(Asp) + 9 Cys-tRNA(Cys) + 16 Gln-tRNA(Gln) + 11 Glu-tRNA(Glu) + 28 Gly-tRNA(Gly) + 12 His-tRNA(His) + 45 Ile-tRNA(Ile) + 73 Leu-tRNA(Leu) + 24 Lys-tRNA(Lys) + 14 Met-tRNA(Met) + 49 Phe-tRNA(Phe) + 34 Pro-tRNA(Pro) + 44 Ser-tRNA(Ser) + 22 Thr-tRNA(Thr) + 16 Trp-tRNA(Trp) + 35 Tyr-tRNA(Tyr) + 26 Val-tRNA(Val) -> 2182 H+ + 2182 phosphate + 1091 ADP + 1091 GDP + 35 tRNA(Ala) + 17 tRNA(Arg) + 20 tRNA(Asn) + 15 tRNA(Asp) + 9 tRNA(Cys) + 16 tRNA(Gln) + 11 tRNA(Glu) + 28 tRNA(Gly) + 12 tRNA(His) + 45 tRNA(Ile) + 73 tRNA(Leu) + 24 tRNA(Lys) + 14 tRNA(Met) + 49 tRNA(Phe) + 34 tRNA(Pro) + 44 tRNA(Ser) + 22 tRNA(Thr) + 16 tRNA(Trp) + 35 tRNA(Tyr) + 26 tRNA(Val) + YOR002W_peptide  (cytoplasm)

18991. r_YOR011W_peptide_translation
   5582 H2O + 2791 ATP + 2791 GTP + 89 Ala-tRNA(Ala) + 43 Arg-tRNA(Arg) + 70 Asn-tRNA(Asn) + 70 Asp-tRNA(Asp) + 26 Cys-tRNA(Cys) + 53 Gln-tRNA(Gln) + 59 Glu-tRNA(Glu) + 77 Gly-tRNA(Gly) + 26 His-tRNA(His) + 94 Ile-tRNA(Ile) + 145 Leu-tRNA(Leu) + 83 Lys-tRNA(Lys) + 28 Met-tRNA(Met) + 103 Phe-tRNA(Phe) + 48 Pro-tRNA(Pro) + 125 Ser-tRNA(Ser) + 86 Thr-tRNA(Thr) + 21 Trp-tRNA(Trp) + 67 Tyr-tRNA(Tyr) + 82 Val-tRNA(Val) -> 5582 H+ + 5582 phosphate + 2791 ADP + 2791 GDP + 89 tRNA(Ala) + 43 tRNA(Arg) + 70 tRNA(Asn) + 70 tRNA(Asp) + 26 tRNA(Cys) + 53 tRNA(Gln) + 59 tRNA(Glu) + 77 tRNA(Gly) + 26 tRNA(His) + 94 tRNA(Ile) + 145 tRNA(Leu) + 83 tRNA(Lys) + 28 tRNA(Met) + 103 tRNA(Phe) + 48 tRNA(Pro) + 125 tRNA(Ser) + 86 tRNA(Thr) + 21 tRNA(Trp) + 67 tRNA(Tyr) + 82 tRNA(Val) + YOR011W_peptide  (cytoplasm)

18992. r_YOR025W_peptide_translation
   1794 H2O + 897 ATP + 897 GTP + 15 Ala-tRNA(Ala) + 29 Arg-tRNA(Arg) + 22 Asn-tRNA(Asn) + 31 Asp-tRNA(Asp) + 12 Cys-tRNA(Cys) + 19 Gln-tRNA(Gln) + 21 Glu-tRNA(Glu) + 27 Gly-tRNA(Gly) + 9 His-tRNA(His) + 36 Ile-tRNA(Ile) + 49 Leu-tRNA(Leu) + 39 Lys-tRNA(Lys) + 7 Met-tRNA(Met) + 15 Phe-tRNA(Phe) + 20 Pro-tRNA(Pro) + 43 Ser-tRNA(Ser) + 26 Thr-tRNA(Thr) + 6 Trp-tRNA(Trp) + 7 Tyr-tRNA(Tyr) + 15 Val-tRNA(Val) -> 1794 H+ + 1794 phosphate + 897 ADP + 897 GDP + 15 tRNA(Ala) + 29 tRNA(Arg) + 22 tRNA(Asn) + 31 tRNA(Asp) + 12 tRNA(Cys) + 19 tRNA(Gln) + 21 tRNA(Glu) + 27 tRNA(Gly) + 9 tRNA(His) + 36 tRNA(Ile) + 49 tRNA(Leu) + 39 tRNA(Lys) + 7 tRNA(Met) + 15 tRNA(Phe) + 20 tRNA(Pro) + 43 tRNA(Ser) + 26 tRNA(Thr) + 6 tRNA(Trp) + 7 tRNA(Tyr) + 15 tRNA(Val) + YOR025W_peptide  (cytoplasm)

18993. r_YOR040W_peptide_translation
   1146 H2O + 573 ATP + 573 GTP + 13 Ala-tRNA(Ala) + 16 Arg-tRNA(Arg) + 16 Asn-tRNA(Asn) + 17 Asp-tRNA(Asp) + 8 Cys-tRNA(Cys) + 10 Gln-tRNA(Gln) + 17 Glu-tRNA(Glu) + 23 Gly-tRNA(Gly) + 10 His-tRNA(His) + 19 Ile-tRNA(Ile) + 25 Leu-tRNA(Leu) + 18 Lys-tRNA(Lys) + 10 Met-tRNA(Met) + 9 Phe-tRNA(Phe) + 10 Pro-tRNA(Pro) + 17 Ser-tRNA(Ser) + 18 Thr-tRNA(Thr) + 3 Trp-tRNA(Trp) + 13 Tyr-tRNA(Tyr) + 14 Val-tRNA(Val) -> 1146 H+ + 1146 phosphate + 573 ADP + 573 GDP + 13 tRNA(Ala) + 16 tRNA(Arg) + 16 tRNA(Asn) + 17 tRNA(Asp) + 8 tRNA(Cys) + 10 tRNA(Gln) + 17 tRNA(Glu) + 23 tRNA(Gly) + 10 tRNA(His) + 19 tRNA(Ile) + 25 tRNA(Leu) + 18 tRNA(Lys) + 10 tRNA(Met) + 9 tRNA(Phe) + 10 tRNA(Pro) + 17 tRNA(Ser) + 18 tRNA(Thr) + 3 tRNA(Trp) + 13 tRNA(Tyr) + 14 tRNA(Val) + YOR040W_peptide  (cytoplasm)

18994. r_YOR054C_peptide_translation
   2702 H2O + 1351 ATP + 1351 GTP + 35 Ala-tRNA(Ala) + 24 Arg-tRNA(Arg) + 48 Asn-tRNA(Asn) + 85 Asp-tRNA(Asp) + 2 Cys-tRNA(Cys) + 20 Gln-tRNA(Gln) + 42 Glu-tRNA(Glu) + 42 Gly-tRNA(Gly) + 11 His-tRNA(His) + 34 Ile-tRNA(Ile) + 40 Leu-tRNA(Leu) + 49 Lys-tRNA(Lys) + 18 Met-tRNA(Met) + 19 Phe-tRNA(Phe) + 35 Pro-tRNA(Pro) + 77 Ser-tRNA(Ser) + 47 Thr-tRNA(Thr) + 6 Trp-tRNA(Trp) + 5 Tyr-tRNA(Tyr) + 36 Val-tRNA(Val) -> 2702 H+ + 2702 phosphate + 1351 ADP + 1351 GDP + 35 tRNA(Ala) + 24 tRNA(Arg) + 48 tRNA(Asn) + 85 tRNA(Asp) + 2 tRNA(Cys) + 20 tRNA(Gln) + 42 tRNA(Glu) + 42 tRNA(Gly) + 11 tRNA(His) + 34 tRNA(Ile) + 40 tRNA(Leu) + 49 tRNA(Lys) + 18 tRNA(Met) + 19 tRNA(Phe) + 35 tRNA(Pro) + 77 tRNA(Ser) + 47 tRNA(Thr) + 6 tRNA(Trp) + 5 tRNA(Tyr) + 36 tRNA(Val) + YOR054C_peptide  (cytoplasm)

18995. r_YOR065W_peptide_translation
   1242 H2O + 621 ATP + 621 GTP + 36 Ala-tRNA(Ala) + 16 Arg-tRNA(Arg) + 11 Asn-tRNA(Asn) + 15 Asp-tRNA(Asp) + 4 Cys-tRNA(Cys) + 7 Gln-tRNA(Gln) + 18 Glu-tRNA(Glu) + 22 Gly-tRNA(Gly) + 8 His-tRNA(His) + 10 Ile-tRNA(Ile) + 25 Leu-tRNA(Leu) + 19 Lys-tRNA(Lys) + 7 Met-tRNA(Met) + 12 Phe-tRNA(Phe) + 22 Pro-tRNA(Pro) + 22 Ser-tRNA(Ser) + 20 Thr-tRNA(Thr) + 6 Trp-tRNA(Trp) + 14 Tyr-tRNA(Tyr) + 16 Val-tRNA(Val) -> 1242 H+ + 1242 phosphate + 621 ADP + 621 GDP + 36 tRNA(Ala) + 16 tRNA(Arg) + 11 tRNA(Asn) + 15 tRNA(Asp) + 4 tRNA(Cys) + 7 tRNA(Gln) + 18 tRNA(Glu) + 22 tRNA(Gly) + 8 tRNA(His) + 10 tRNA(Ile) + 25 tRNA(Leu) + 19 tRNA(Lys) + 7 tRNA(Met) + 12 tRNA(Phe) + 22 tRNA(Pro) + 22 tRNA(Ser) + 20 tRNA(Thr) + 6 tRNA(Trp) + 14 tRNA(Tyr) + 16 tRNA(Val) + YOR065W_peptide  (cytoplasm)

18996. r_YOR067C_peptide_translation
   2314 H2O + 1157 ATP + 1157 GTP + 32 Ala-tRNA(Ala) + 21 Arg-tRNA(Arg) + 19 Asn-tRNA(Asn) + 19 Asp-tRNA(Asp) + 8 Cys-tRNA(Cys) + 17 Gln-tRNA(Gln) + 16 Glu-tRNA(Glu) + 21 Gly-tRNA(Gly) + 10 His-tRNA(His) + 48 Ile-tRNA(Ile) + 81 Leu-tRNA(Leu) + 38 Lys-tRNA(Lys) + 9 Met-tRNA(Met) + 60 Phe-tRNA(Phe) + 26 Pro-tRNA(Pro) + 37 Ser-tRNA(Ser) + 31 Thr-tRNA(Thr) + 15 Trp-tRNA(Trp) + 29 Tyr-tRNA(Tyr) + 41 Val-tRNA(Val) -> 2314 H+ + 2314 phosphate + 1157 ADP + 1157 GDP + 32 tRNA(Ala) + 21 tRNA(Arg) + 19 tRNA(Asn) + 19 tRNA(Asp) + 8 tRNA(Cys) + 17 tRNA(Gln) + 16 tRNA(Glu) + 21 tRNA(Gly) + 10 tRNA(His) + 48 tRNA(Ile) + 81 tRNA(Leu) + 38 tRNA(Lys) + 9 tRNA(Met) + 60 tRNA(Phe) + 26 tRNA(Pro) + 37 tRNA(Ser) + 31 tRNA(Thr) + 15 tRNA(Trp) + 29 tRNA(Tyr) + 41 tRNA(Val) + YOR067C_peptide  (cytoplasm)

18997. r_YOR071C_peptide_translation
   2398 H2O + 1199 ATP + 1199 GTP + 41 Ala-tRNA(Ala) + 15 Arg-tRNA(Arg) + 29 Asn-tRNA(Asn) + 19 Asp-tRNA(Asp) + 15 Cys-tRNA(Cys) + 11 Gln-tRNA(Gln) + 19 Glu-tRNA(Glu) + 45 Gly-tRNA(Gly) + 11 His-tRNA(His) + 46 Ile-tRNA(Ile) + 45 Leu-tRNA(Leu) + 25 Lys-tRNA(Lys) + 22 Met-tRNA(Met) + 46 Phe-tRNA(Phe) + 21 Pro-tRNA(Pro) + 61 Ser-tRNA(Ser) + 40 Thr-tRNA(Thr) + 20 Trp-tRNA(Trp) + 32 Tyr-tRNA(Tyr) + 36 Val-tRNA(Val) -> 2398 H+ + 2398 phosphate + 1199 ADP + 1199 GDP + 41 tRNA(Ala) + 15 tRNA(Arg) + 29 tRNA(Asn) + 19 tRNA(Asp) + 15 tRNA(Cys) + 11 tRNA(Gln) + 19 tRNA(Glu) + 45 tRNA(Gly) + 11 tRNA(His) + 46 tRNA(Ile) + 45 tRNA(Leu) + 25 tRNA(Lys) + 22 tRNA(Met) + 46 tRNA(Phe) + 21 tRNA(Pro) + 61 tRNA(Ser) + 40 tRNA(Thr) + 20 tRNA(Trp) + 32 tRNA(Tyr) + 36 tRNA(Val) + YOR071C_peptide  (cytoplasm)

18998. r_YOR074C_peptide_translation
   1222 H2O + 611 ATP + 611 GTP + 12 Ala-tRNA(Ala) + 18 Arg-tRNA(Arg) + 8 Asn-tRNA(Asn) + 30 Asp-tRNA(Asp) + 5 Cys-tRNA(Cys) + 11 Gln-tRNA(Gln) + 15 Glu-tRNA(Glu) + 23 Gly-tRNA(Gly) + 7 His-tRNA(His) + 19 Ile-tRNA(Ile) + 29 Leu-tRNA(Leu) + 26 Lys-tRNA(Lys) + 11 Met-tRNA(Met) + 18 Phe-tRNA(Phe) + 18 Pro-tRNA(Pro) + 12 Ser-tRNA(Ser) + 16 Thr-tRNA(Thr) + 4 Trp-tRNA(Trp) + 11 Tyr-tRNA(Tyr) + 12 Val-tRNA(Val) -> 1222 H+ + 1222 phosphate + 611 ADP + 611 GDP + 12 tRNA(Ala) + 18 tRNA(Arg) + 8 tRNA(Asn) + 30 tRNA(Asp) + 5 tRNA(Cys) + 11 tRNA(Gln) + 15 tRNA(Glu) + 23 tRNA(Gly) + 7 tRNA(His) + 19 tRNA(Ile) + 29 tRNA(Leu) + 26 tRNA(Lys) + 11 tRNA(Met) + 18 tRNA(Phe) + 18 tRNA(Pro) + 12 tRNA(Ser) + 16 tRNA(Thr) + 4 tRNA(Trp) + 11 tRNA(Tyr) + 12 tRNA(Val) + YOR074C_peptide  (cytoplasm)

18999. r_YOR081C_peptide_translation
   3002 H2O + 1501 ATP + 1501 GTP + 34 Ala-tRNA(Ala) + 29 Arg-tRNA(Arg) + 57 Asn-tRNA(Asn) + 33 Asp-tRNA(Asp) + 7 Cys-tRNA(Cys) + 34 Gln-tRNA(Gln) + 30 Glu-tRNA(Glu) + 30 Gly-tRNA(Gly) + 21 His-tRNA(His) + 51 Ile-tRNA(Ile) + 85 Leu-tRNA(Leu) + 48 Lys-tRNA(Lys) + 23 Met-tRNA(Met) + 42 Phe-tRNA(Phe) + 39 Pro-tRNA(Pro) + 86 Ser-tRNA(Ser) + 48 Thr-tRNA(Thr) + 8 Trp-tRNA(Trp) + 19 Tyr-tRNA(Tyr) + 26 Val-tRNA(Val) -> 3002 H+ + 3002 phosphate + 1501 ADP + 1501 GDP + 34 tRNA(Ala) + 29 tRNA(Arg) + 57 tRNA(Asn) + 33 tRNA(Asp) + 7 tRNA(Cys) + 34 tRNA(Gln) + 30 tRNA(Glu) + 30 tRNA(Gly) + 21 tRNA(His) + 51 tRNA(Ile) + 85 tRNA(Leu) + 48 tRNA(Lys) + 23 tRNA(Met) + 42 tRNA(Phe) + 39 tRNA(Pro) + 86 tRNA(Ser) + 48 tRNA(Thr) + 8 tRNA(Trp) + 19 tRNA(Tyr) + 26 tRNA(Val) + YOR081C_peptide  (cytoplasm)

19000. r_YOR095C_peptide_translation
   1038 H2O + 519 ATP + 519 GTP + 21 Ala-tRNA(Ala) + 11 Arg-tRNA(Arg) + 12 Asn-tRNA(Asn) + 20 Asp-tRNA(Asp) + 2 Cys-tRNA(Cys) + 9 Gln-tRNA(Gln) + 17 Glu-tRNA(Glu) + 22 Gly-tRNA(Gly) + 5 His-tRNA(His) + 21 Ile-tRNA(Ile) + 21 Leu-tRNA(Leu) + 21 Lys-tRNA(Lys) + 2 Met-tRNA(Met) + 11 Phe-tRNA(Phe) + 10 Pro-tRNA(Pro) + 17 Ser-tRNA(Ser) + 7 Thr-tRNA(Thr) + Trp-tRNA(Trp) + 7 Tyr-tRNA(Tyr) + 22 Val-tRNA(Val) -> 1038 H+ + 1038 phosphate + 519 ADP + 519 GDP + 21 tRNA(Ala) + 11 tRNA(Arg) + 12 tRNA(Asn) + 20 tRNA(Asp) + 2 tRNA(Cys) + 9 tRNA(Gln) + 17 tRNA(Glu) + 22 tRNA(Gly) + 5 tRNA(His) + 21 tRNA(Ile) + 21 tRNA(Leu) + 21 tRNA(Lys) + 2 tRNA(Met) + 11 tRNA(Phe) + 10 tRNA(Pro) + 17 tRNA(Ser) + 7 tRNA(Thr) + tRNA(Trp) + 7 tRNA(Tyr) + 22 tRNA(Val) + YOR095C_peptide  (cytoplasm)

19001. r_YOR099W_peptide_translation
   1578 H2O + 789 ATP + 789 GTP + 24 Ala-tRNA(Ala) + 17 Arg-tRNA(Arg) + 14 Asn-tRNA(Asn) + 28 Asp-tRNA(Asp) + 7 Cys-tRNA(Cys) + 5 Gln-tRNA(Gln) + 25 Glu-tRNA(Glu) + 20 Gly-tRNA(Gly) + 15 His-tRNA(His) + 22 Ile-tRNA(Ile) + 25 Leu-tRNA(Leu) + 30 Lys-tRNA(Lys) + 9 Met-tRNA(Met) + 28 Phe-tRNA(Phe) + 19 Pro-tRNA(Pro) + 31 Ser-tRNA(Ser) + 17 Thr-tRNA(Thr) + 11 Trp-tRNA(Trp) + 27 Tyr-tRNA(Tyr) + 20 Val-tRNA(Val) -> 1578 H+ + 1578 phosphate + 789 ADP + 789 GDP + 24 tRNA(Ala) + 17 tRNA(Arg) + 14 tRNA(Asn) + 28 tRNA(Asp) + 7 tRNA(Cys) + 5 tRNA(Gln) + 25 tRNA(Glu) + 20 tRNA(Gly) + 15 tRNA(His) + 22 tRNA(Ile) + 25 tRNA(Leu) + 30 tRNA(Lys) + 9 tRNA(Met) + 28 tRNA(Phe) + 19 tRNA(Pro) + 31 tRNA(Ser) + 17 tRNA(Thr) + 11 tRNA(Trp) + 27 tRNA(Tyr) + 20 tRNA(Val) + YOR099W_peptide  (cytoplasm)

19002. r_YOR100C_peptide_translation
   1314 H2O + 657 ATP + 657 GTP + 28 Ala-tRNA(Ala) + 10 Arg-tRNA(Arg) + 15 Asn-tRNA(Asn) + 7 Asp-tRNA(Asp) + 3 Cys-tRNA(Cys) + 12 Gln-tRNA(Gln) + 12 Glu-tRNA(Glu) + 34 Gly-tRNA(Gly) + 3 His-tRNA(His) + 21 Ile-tRNA(Ile) + 28 Leu-tRNA(Leu) + 26 Lys-tRNA(Lys) + 8 Met-tRNA(Met) + 18 Phe-tRNA(Phe) + 16 Pro-tRNA(Pro) + 31 Ser-tRNA(Ser) + 24 Thr-tRNA(Thr) + 2 Trp-tRNA(Trp) + 7 Tyr-tRNA(Tyr) + 23 Val-tRNA(Val) -> 1314 H+ + 1314 phosphate + 657 ADP + 657 GDP + 28 tRNA(Ala) + 10 tRNA(Arg) + 15 tRNA(Asn) + 7 tRNA(Asp) + 3 tRNA(Cys) + 12 tRNA(Gln) + 12 tRNA(Glu) + 34 tRNA(Gly) + 3 tRNA(His) + 21 tRNA(Ile) + 28 tRNA(Leu) + 26 tRNA(Lys) + 8 tRNA(Met) + 18 tRNA(Phe) + 16 tRNA(Pro) + 31 tRNA(Ser) + 24 tRNA(Thr) + 2 tRNA(Trp) + 7 tRNA(Tyr) + 23 tRNA(Val) + YOR100C_peptide  (cytoplasm)

19003. r_YOR108W_peptide_translation
   2422 H2O + 1211 ATP + 1211 GTP + 49 Ala-tRNA(Ala) + 30 Arg-tRNA(Arg) + 36 Asn-tRNA(Asn) + 32 Asp-tRNA(Asp) + 8 Cys-tRNA(Cys) + 20 Gln-tRNA(Gln) + 42 Glu-tRNA(Glu) + 35 Gly-tRNA(Gly) + 14 His-tRNA(His) + 39 Ile-tRNA(Ile) + 43 Leu-tRNA(Leu) + 39 Lys-tRNA(Lys) + 13 Met-tRNA(Met) + 22 Phe-tRNA(Phe) + 30 Pro-tRNA(Pro) + 47 Ser-tRNA(Ser) + 33 Thr-tRNA(Thr) + 7 Trp-tRNA(Trp) + 19 Tyr-tRNA(Tyr) + 47 Val-tRNA(Val) -> 2422 H+ + 2422 phosphate + 1211 ADP + 1211 GDP + 49 tRNA(Ala) + 30 tRNA(Arg) + 36 tRNA(Asn) + 32 tRNA(Asp) + 8 tRNA(Cys) + 20 tRNA(Gln) + 42 tRNA(Glu) + 35 tRNA(Gly) + 14 tRNA(His) + 39 tRNA(Ile) + 43 tRNA(Leu) + 39 tRNA(Lys) + 13 tRNA(Met) + 22 tRNA(Phe) + 30 tRNA(Pro) + 47 tRNA(Ser) + 33 tRNA(Thr) + 7 tRNA(Trp) + 19 tRNA(Tyr) + 47 tRNA(Val) + YOR108W_peptide  (cytoplasm)

19004. r_YOR109W_peptide_translation
   4434 H2O + 2217 ATP + 2217 GTP + 60 Ala-tRNA(Ala) + 47 Arg-tRNA(Arg) + 53 Asn-tRNA(Asn) + 66 Asp-tRNA(Asp) + 9 Cys-tRNA(Cys) + 44 Gln-tRNA(Gln) + 67 Glu-tRNA(Glu) + 55 Gly-tRNA(Gly) + 21 His-tRNA(His) + 65 Ile-tRNA(Ile) + 106 Leu-tRNA(Leu) + 83 Lys-tRNA(Lys) + 18 Met-tRNA(Met) + 56 Phe-tRNA(Phe) + 57 Pro-tRNA(Pro) + 121 Ser-tRNA(Ser) + 70 Thr-tRNA(Thr) + 10 Trp-tRNA(Trp) + 42 Tyr-tRNA(Tyr) + 58 Val-tRNA(Val) -> 4434 H+ + 4434 phosphate + 2217 ADP + 2217 GDP + 60 tRNA(Ala) + 47 tRNA(Arg) + 53 tRNA(Asn) + 66 tRNA(Asp) + 9 tRNA(Cys) + 44 tRNA(Gln) + 67 tRNA(Glu) + 55 tRNA(Gly) + 21 tRNA(His) + 65 tRNA(Ile) + 106 tRNA(Leu) + 83 tRNA(Lys) + 18 tRNA(Met) + 56 tRNA(Phe) + 57 tRNA(Pro) + 121 tRNA(Ser) + 70 tRNA(Thr) + 10 tRNA(Trp) + 42 tRNA(Tyr) + 58 tRNA(Val) + YOR109W_peptide  (cytoplasm)

19005. r_YOR120W_peptide_translation
   1254 H2O + 627 ATP + 627 GTP + 20 Ala-tRNA(Ala) + 10 Arg-tRNA(Arg) + 19 Asn-tRNA(Asn) + 18 Asp-tRNA(Asp) + 2 Cys-tRNA(Cys) + 13 Gln-tRNA(Gln) + 19 Glu-tRNA(Glu) + 16 Gly-tRNA(Gly) + 9 His-tRNA(His) + 22 Ile-tRNA(Ile) + 30 Leu-tRNA(Leu) + 28 Lys-tRNA(Lys) + 4 Met-tRNA(Met) + 8 Phe-tRNA(Phe) + 19 Pro-tRNA(Pro) + 18 Ser-tRNA(Ser) + 19 Thr-tRNA(Thr) + 7 Trp-tRNA(Trp) + 8 Tyr-tRNA(Tyr) + 24 Val-tRNA(Val) -> 1254 H+ + 1254 phosphate + 627 ADP + 627 GDP + 20 tRNA(Ala) + 10 tRNA(Arg) + 19 tRNA(Asn) + 18 tRNA(Asp) + 2 tRNA(Cys) + 13 tRNA(Gln) + 19 tRNA(Glu) + 16 tRNA(Gly) + 9 tRNA(His) + 22 tRNA(Ile) + 30 tRNA(Leu) + 28 tRNA(Lys) + 4 tRNA(Met) + 8 tRNA(Phe) + 19 tRNA(Pro) + 18 tRNA(Ser) + 19 tRNA(Thr) + 7 tRNA(Trp) + 8 tRNA(Tyr) + 24 tRNA(Val) + YOR120W_peptide  (cytoplasm)

19006. r_YOR125C_peptide_translation
   938 H2O + 469 ATP + 469 GTP + 24 Ala-tRNA(Ala) + 13 Arg-tRNA(Arg) + 8 Asn-tRNA(Asn) + 10 Asp-tRNA(Asp) + 3 Cys-tRNA(Cys) + 10 Gln-tRNA(Gln) + 15 Glu-tRNA(Glu) + 13 Gly-tRNA(Gly) + 12 His-tRNA(His) + 15 Ile-tRNA(Ile) + 21 Leu-tRNA(Leu) + 13 Lys-tRNA(Lys) + 5 Met-tRNA(Met) + 8 Phe-tRNA(Phe) + 10 Pro-tRNA(Pro) + 15 Ser-tRNA(Ser) + 16 Thr-tRNA(Thr) + 3 Trp-tRNA(Trp) + 7 Tyr-tRNA(Tyr) + 13 Val-tRNA(Val) -> 938 H+ + 938 phosphate + 469 ADP + 469 GDP + 24 tRNA(Ala) + 13 tRNA(Arg) + 8 tRNA(Asn) + 10 tRNA(Asp) + 3 tRNA(Cys) + 10 tRNA(Gln) + 15 tRNA(Glu) + 13 tRNA(Gly) + 12 tRNA(His) + 15 tRNA(Ile) + 21 tRNA(Leu) + 13 tRNA(Lys) + 5 tRNA(Met) + 8 tRNA(Phe) + 10 tRNA(Pro) + 15 tRNA(Ser) + 16 tRNA(Thr) + 3 tRNA(Trp) + 7 tRNA(Tyr) + 13 tRNA(Val) + YOR125C_peptide  (cytoplasm)

19007. r_YOR126C_peptide_translation
   958 H2O + 479 ATP + 479 GTP + 17 Ala-tRNA(Ala) + 9 Arg-tRNA(Arg) + 11 Asn-tRNA(Asn) + 16 Asp-tRNA(Asp) + Cys-tRNA(Cys) + 10 Gln-tRNA(Gln) + 18 Glu-tRNA(Glu) + 16 Gly-tRNA(Gly) + 5 His-tRNA(His) + 18 Ile-tRNA(Ile) + 23 Leu-tRNA(Leu) + 19 Lys-tRNA(Lys) + 8 Met-tRNA(Met) + 14 Phe-tRNA(Phe) + 10 Pro-tRNA(Pro) + 12 Ser-tRNA(Ser) + 8 Thr-tRNA(Thr) + 4 Trp-tRNA(Trp) + 11 Tyr-tRNA(Tyr) + 9 Val-tRNA(Val) -> 958 H+ + 958 phosphate + 479 ADP + 479 GDP + 17 tRNA(Ala) + 9 tRNA(Arg) + 11 tRNA(Asn) + 16 tRNA(Asp) + tRNA(Cys) + 10 tRNA(Gln) + 18 tRNA(Glu) + 16 tRNA(Gly) + 5 tRNA(His) + 18 tRNA(Ile) + 23 tRNA(Leu) + 19 tRNA(Lys) + 8 tRNA(Met) + 14 tRNA(Phe) + 10 tRNA(Pro) + 12 tRNA(Ser) + 8 tRNA(Thr) + 4 tRNA(Trp) + 11 tRNA(Tyr) + 9 tRNA(Val) + YOR126C_peptide  (cytoplasm)

19008. r_YOR128C_peptide_translation
   2290 H2O + 1145 ATP + 1145 GTP + 48 Ala-tRNA(Ala) + 22 Arg-tRNA(Arg) + 27 Asn-tRNA(Asn) + 25 Asp-tRNA(Asp) + 9 Cys-tRNA(Cys) + 15 Gln-tRNA(Gln) + 37 Glu-tRNA(Glu) + 36 Gly-tRNA(Gly) + 14 His-tRNA(His) + 44 Ile-tRNA(Ile) + 56 Leu-tRNA(Leu) + 39 Lys-tRNA(Lys) + 17 Met-tRNA(Met) + 15 Phe-tRNA(Phe) + 32 Pro-tRNA(Pro) + 39 Ser-tRNA(Ser) + 31 Thr-tRNA(Thr) + Trp-tRNA(Trp) + 16 Tyr-tRNA(Tyr) + 49 Val-tRNA(Val) -> 2290 H+ + 2290 phosphate + 1145 ADP + 1145 GDP + 48 tRNA(Ala) + 22 tRNA(Arg) + 27 tRNA(Asn) + 25 tRNA(Asp) + 9 tRNA(Cys) + 15 tRNA(Gln) + 37 tRNA(Glu) + 36 tRNA(Gly) + 14 tRNA(His) + 44 tRNA(Ile) + 56 tRNA(Leu) + 39 tRNA(Lys) + 17 tRNA(Met) + 15 tRNA(Phe) + 32 tRNA(Pro) + 39 tRNA(Ser) + 31 tRNA(Thr) + tRNA(Trp) + 16 tRNA(Tyr) + 49 tRNA(Val) + YOR128C_peptide  (cytoplasm)

19009. r_YOR130C_peptide_translation
   1174 H2O + 587 ATP + 587 GTP + 27 Ala-tRNA(Ala) + 8 Arg-tRNA(Arg) + 10 Asn-tRNA(Asn) + 8 Asp-tRNA(Asp) + 6 Cys-tRNA(Cys) + 11 Gln-tRNA(Gln) + 14 Glu-tRNA(Glu) + 27 Gly-tRNA(Gly) + 4 His-tRNA(His) + 23 Ile-tRNA(Ile) + 28 Leu-tRNA(Leu) + 24 Lys-tRNA(Lys) + 3 Met-tRNA(Met) + 19 Phe-tRNA(Phe) + 9 Pro-tRNA(Pro) + 23 Ser-tRNA(Ser) + 19 Thr-tRNA(Thr) + 4 Trp-tRNA(Trp) + 5 Tyr-tRNA(Tyr) + 21 Val-tRNA(Val) -> 1174 H+ + 1174 phosphate + 587 ADP + 587 GDP + 27 tRNA(Ala) + 8 tRNA(Arg) + 10 tRNA(Asn) + 8 tRNA(Asp) + 6 tRNA(Cys) + 11 tRNA(Gln) + 14 tRNA(Glu) + 27 tRNA(Gly) + 4 tRNA(His) + 23 tRNA(Ile) + 28 tRNA(Leu) + 24 tRNA(Lys) + 3 tRNA(Met) + 19 tRNA(Phe) + 9 tRNA(Pro) + 23 tRNA(Ser) + 19 tRNA(Thr) + 4 tRNA(Trp) + 5 tRNA(Tyr) + 21 tRNA(Val) + YOR130C_peptide  (cytoplasm)

19010. r_YOR136W_peptide_translation
   1482 H2O + 741 ATP + 741 GTP + 29 Ala-tRNA(Ala) + 18 Arg-tRNA(Arg) + 21 Asn-tRNA(Asn) + 15 Asp-tRNA(Asp) + 3 Cys-tRNA(Cys) + 7 Gln-tRNA(Gln) + 19 Glu-tRNA(Glu) + 28 Gly-tRNA(Gly) + 7 His-tRNA(His) + 29 Ile-tRNA(Ile) + 34 Leu-tRNA(Leu) + 20 Lys-tRNA(Lys) + 5 Met-tRNA(Met) + 13 Phe-tRNA(Phe) + 20 Pro-tRNA(Pro) + 33 Ser-tRNA(Ser) + 30 Thr-tRNA(Thr) + Trp-tRNA(Trp) + 9 Tyr-tRNA(Tyr) + 29 Val-tRNA(Val) -> 1482 H+ + 1482 phosphate + 741 ADP + 741 GDP + 29 tRNA(Ala) + 18 tRNA(Arg) + 21 tRNA(Asn) + 15 tRNA(Asp) + 3 tRNA(Cys) + 7 tRNA(Gln) + 19 tRNA(Glu) + 28 tRNA(Gly) + 7 tRNA(His) + 29 tRNA(Ile) + 34 tRNA(Leu) + 20 tRNA(Lys) + 5 tRNA(Met) + 13 tRNA(Phe) + 20 tRNA(Pro) + 33 tRNA(Ser) + 30 tRNA(Thr) + tRNA(Trp) + 9 tRNA(Tyr) + 29 tRNA(Val) + YOR136W_peptide  (cytoplasm)

19011. r_YOR142W_peptide_translation
   1322 H2O + 661 ATP + 661 GTP + 32 Ala-tRNA(Ala) + 9 Arg-tRNA(Arg) + 6 Asn-tRNA(Asn) + 13 Asp-tRNA(Asp) + 3 Cys-tRNA(Cys) + 18 Gln-tRNA(Gln) + 19 Glu-tRNA(Glu) + 35 Gly-tRNA(Gly) + 6 His-tRNA(His) + 30 Ile-tRNA(Ile) + 22 Leu-tRNA(Leu) + 26 Lys-tRNA(Lys) + 9 Met-tRNA(Met) + 15 Phe-tRNA(Phe) + 18 Pro-tRNA(Pro) + 19 Ser-tRNA(Ser) + 24 Thr-tRNA(Thr) + 6 Tyr-tRNA(Tyr) + 20 Val-tRNA(Val) -> 1322 H+ + 1322 phosphate + 661 ADP + 661 GDP + 32 tRNA(Ala) + 9 tRNA(Arg) + 6 tRNA(Asn) + 13 tRNA(Asp) + 3 tRNA(Cys) + 18 tRNA(Gln) + 19 tRNA(Glu) + 35 tRNA(Gly) + 6 tRNA(His) + 30 tRNA(Ile) + 22 tRNA(Leu) + 26 tRNA(Lys) + 9 tRNA(Met) + 15 tRNA(Phe) + 18 tRNA(Pro) + 19 tRNA(Ser) + 24 tRNA(Thr) + 6 tRNA(Tyr) + 20 tRNA(Val) + YOR142W_peptide  (cytoplasm)

19012. r_YOR143C_peptide_translation
   1282 H2O + 641 ATP + 641 GTP + 6 Ala-tRNA(Ala) + 12 Arg-tRNA(Arg) + 24 Asn-tRNA(Asn) + 23 Asp-tRNA(Asp) + 8 Cys-tRNA(Cys) + 7 Gln-tRNA(Gln) + 18 Glu-tRNA(Glu) + 16 Gly-tRNA(Gly) + 6 His-tRNA(His) + 32 Ile-tRNA(Ile) + 38 Leu-tRNA(Leu) + 25 Lys-tRNA(Lys) + 5 Met-tRNA(Met) + 13 Phe-tRNA(Phe) + 11 Pro-tRNA(Pro) + 20 Ser-tRNA(Ser) + 24 Thr-tRNA(Thr) + 3 Trp-tRNA(Trp) + 14 Tyr-tRNA(Tyr) + 15 Val-tRNA(Val) -> 1282 H+ + 1282 phosphate + 641 ADP + 641 GDP + 6 tRNA(Ala) + 12 tRNA(Arg) + 24 tRNA(Asn) + 23 tRNA(Asp) + 8 tRNA(Cys) + 7 tRNA(Gln) + 18 tRNA(Glu) + 16 tRNA(Gly) + 6 tRNA(His) + 32 tRNA(Ile) + 38 tRNA(Leu) + 25 tRNA(Lys) + 5 tRNA(Met) + 13 tRNA(Phe) + 11 tRNA(Pro) + 20 tRNA(Ser) + 24 tRNA(Thr) + 3 tRNA(Trp) + 14 tRNA(Tyr) + 15 tRNA(Val) + YOR143C_peptide  (cytoplasm)

19013. r_YOR149C_peptide_translation
   2070 H2O + 1035 ATP + 1035 GTP + 13 Ala-tRNA(Ala) + 16 Arg-tRNA(Arg) + 30 Asn-tRNA(Asn) + 16 Asp-tRNA(Asp) + 6 Cys-tRNA(Cys) + 17 Gln-tRNA(Gln) + 16 Glu-tRNA(Glu) + 24 Gly-tRNA(Gly) + 16 His-tRNA(His) + 42 Ile-tRNA(Ile) + 82 Leu-tRNA(Leu) + 26 Lys-tRNA(Lys) + 16 Met-tRNA(Met) + 39 Phe-tRNA(Phe) + 24 Pro-tRNA(Pro) + 36 Ser-tRNA(Ser) + 34 Thr-tRNA(Thr) + 11 Trp-tRNA(Trp) + 23 Tyr-tRNA(Tyr) + 30 Val-tRNA(Val) -> 2070 H+ + 2070 phosphate + 1035 ADP + 1035 GDP + 13 tRNA(Ala) + 16 tRNA(Arg) + 30 tRNA(Asn) + 16 tRNA(Asp) + 6 tRNA(Cys) + 17 tRNA(Gln) + 16 tRNA(Glu) + 24 tRNA(Gly) + 16 tRNA(His) + 42 tRNA(Ile) + 82 tRNA(Leu) + 26 tRNA(Lys) + 16 tRNA(Met) + 39 tRNA(Phe) + 24 tRNA(Pro) + 36 tRNA(Ser) + 34 tRNA(Thr) + 11 tRNA(Trp) + 23 tRNA(Tyr) + 30 tRNA(Val) + YOR149C_peptide  (cytoplasm)

19014. r_YOR155C_peptide_translation
   1806 H2O + 903 ATP + 903 GTP + 24 Ala-tRNA(Ala) + 31 Arg-tRNA(Arg) + 19 Asn-tRNA(Asn) + 33 Asp-tRNA(Asp) + 4 Cys-tRNA(Cys) + 21 Gln-tRNA(Gln) + 34 Glu-tRNA(Glu) + 28 Gly-tRNA(Gly) + 10 His-tRNA(His) + 29 Ile-tRNA(Ile) + 49 Leu-tRNA(Leu) + 21 Lys-tRNA(Lys) + 6 Met-tRNA(Met) + 21 Phe-tRNA(Phe) + 18 Pro-tRNA(Pro) + 34 Ser-tRNA(Ser) + 20 Thr-tRNA(Thr) + 6 Trp-tRNA(Trp) + 15 Tyr-tRNA(Tyr) + 28 Val-tRNA(Val) -> 1806 H+ + 1806 phosphate + 903 ADP + 903 GDP + 24 tRNA(Ala) + 31 tRNA(Arg) + 19 tRNA(Asn) + 33 tRNA(Asp) + 4 tRNA(Cys) + 21 tRNA(Gln) + 34 tRNA(Glu) + 28 tRNA(Gly) + 10 tRNA(His) + 29 tRNA(Ile) + 49 tRNA(Leu) + 21 tRNA(Lys) + 6 tRNA(Met) + 21 tRNA(Phe) + 18 tRNA(Pro) + 34 tRNA(Ser) + 20 tRNA(Thr) + 6 tRNA(Trp) + 15 tRNA(Tyr) + 28 tRNA(Val) + YOR155C_peptide  (cytoplasm)

19015. r_YOR161C_peptide_translation
   2162 H2O + 1081 ATP + 1081 GTP + 47 Ala-tRNA(Ala) + 21 Arg-tRNA(Arg) + 27 Asn-tRNA(Asn) + 19 Asp-tRNA(Asp) + 12 Cys-tRNA(Cys) + 15 Gln-tRNA(Gln) + 12 Glu-tRNA(Glu) + 39 Gly-tRNA(Gly) + 10 His-tRNA(His) + 41 Ile-tRNA(Ile) + 46 Leu-tRNA(Leu) + 16 Lys-tRNA(Lys) + 18 Met-tRNA(Met) + 43 Phe-tRNA(Phe) + 25 Pro-tRNA(Pro) + 45 Ser-tRNA(Ser) + 25 Thr-tRNA(Thr) + 11 Trp-tRNA(Trp) + 30 Tyr-tRNA(Tyr) + 38 Val-tRNA(Val) -> 2162 H+ + 2162 phosphate + 1081 ADP + 1081 GDP + 47 tRNA(Ala) + 21 tRNA(Arg) + 27 tRNA(Asn) + 19 tRNA(Asp) + 12 tRNA(Cys) + 15 tRNA(Gln) + 12 tRNA(Glu) + 39 tRNA(Gly) + 10 tRNA(His) + 41 tRNA(Ile) + 46 tRNA(Leu) + 16 tRNA(Lys) + 18 tRNA(Met) + 43 tRNA(Phe) + 25 tRNA(Pro) + 45 tRNA(Ser) + 25 tRNA(Thr) + 11 tRNA(Trp) + 30 tRNA(Tyr) + 38 tRNA(Val) + YOR161C_peptide  (cytoplasm)

19016. r_YOR163W_peptide_translation
   758 H2O + 379 ATP + 379 GTP + 13 Ala-tRNA(Ala) + 13 Arg-tRNA(Arg) + 9 Asn-tRNA(Asn) + 11 Asp-tRNA(Asp) + 4 Cys-tRNA(Cys) + 5 Gln-tRNA(Gln) + 20 Glu-tRNA(Glu) + 10 Gly-tRNA(Gly) + 6 His-tRNA(His) + 10 Ile-tRNA(Ile) + 12 Leu-tRNA(Leu) + 20 Lys-tRNA(Lys) + 4 Met-tRNA(Met) + 4 Phe-tRNA(Phe) + 11 Pro-tRNA(Pro) + 8 Ser-tRNA(Ser) + 11 Thr-tRNA(Thr) + 3 Trp-tRNA(Trp) + 5 Tyr-tRNA(Tyr) + 10 Val-tRNA(Val) -> 758 H+ + 758 phosphate + 379 ADP + 379 GDP + 13 tRNA(Ala) + 13 tRNA(Arg) + 9 tRNA(Asn) + 11 tRNA(Asp) + 4 tRNA(Cys) + 5 tRNA(Gln) + 20 tRNA(Glu) + 10 tRNA(Gly) + 6 tRNA(His) + 10 tRNA(Ile) + 12 tRNA(Leu) + 20 tRNA(Lys) + 4 tRNA(Met) + 4 tRNA(Phe) + 11 tRNA(Pro) + 8 tRNA(Ser) + 11 tRNA(Thr) + 3 tRNA(Trp) + 5 tRNA(Tyr) + 10 tRNA(Val) + YOR163W_peptide  (cytoplasm)

19017. r_YOR168W_peptide_translation
   3242 H2O + 1621 ATP + 1621 GTP + 30 Ala-tRNA(Ala) + 45 Arg-tRNA(Arg) + 43 Asn-tRNA(Asn) + 47 Asp-tRNA(Asp) + 8 Cys-tRNA(Cys) + 22 Gln-tRNA(Gln) + 69 Glu-tRNA(Glu) + 44 Gly-tRNA(Gly) + 16 His-tRNA(His) + 42 Ile-tRNA(Ile) + 58 Leu-tRNA(Leu) + 78 Lys-tRNA(Lys) + 16 Met-tRNA(Met) + 36 Phe-tRNA(Phe) + 42 Pro-tRNA(Pro) + 58 Ser-tRNA(Ser) + 48 Thr-tRNA(Thr) + 10 Trp-tRNA(Trp) + 35 Tyr-tRNA(Tyr) + 63 Val-tRNA(Val) -> 3242 H+ + 3242 phosphate + 1621 ADP + 1621 GDP + 30 tRNA(Ala) + 45 tRNA(Arg) + 43 tRNA(Asn) + 47 tRNA(Asp) + 8 tRNA(Cys) + 22 tRNA(Gln) + 69 tRNA(Glu) + 44 tRNA(Gly) + 16 tRNA(His) + 42 tRNA(Ile) + 58 tRNA(Leu) + 78 tRNA(Lys) + 16 tRNA(Met) + 36 tRNA(Phe) + 42 tRNA(Pro) + 58 tRNA(Ser) + 48 tRNA(Thr) + 10 tRNA(Trp) + 35 tRNA(Tyr) + 63 tRNA(Val) + YOR168W_peptide  (cytoplasm)

19018. r_YOR171C_peptide_translation
   2502 H2O + 1251 ATP + 1251 GTP + 28 Ala-tRNA(Ala) + 21 Arg-tRNA(Arg) + 43 Asn-tRNA(Asn) + 42 Asp-tRNA(Asp) + 12 Cys-tRNA(Cys) + 15 Gln-tRNA(Gln) + 38 Glu-tRNA(Glu) + 33 Gly-tRNA(Gly) + 12 His-tRNA(His) + 44 Ile-tRNA(Ile) + 61 Leu-tRNA(Leu) + 52 Lys-tRNA(Lys) + 14 Met-tRNA(Met) + 24 Phe-tRNA(Phe) + 37 Pro-tRNA(Pro) + 60 Ser-tRNA(Ser) + 34 Thr-tRNA(Thr) + 5 Trp-tRNA(Trp) + 17 Tyr-tRNA(Tyr) + 33 Val-tRNA(Val) -> 2502 H+ + 2502 phosphate + 1251 ADP + 1251 GDP + 28 tRNA(Ala) + 21 tRNA(Arg) + 43 tRNA(Asn) + 42 tRNA(Asp) + 12 tRNA(Cys) + 15 tRNA(Gln) + 38 tRNA(Glu) + 33 tRNA(Gly) + 12 tRNA(His) + 44 tRNA(Ile) + 61 tRNA(Leu) + 52 tRNA(Lys) + 14 tRNA(Met) + 24 tRNA(Phe) + 37 tRNA(Pro) + 60 tRNA(Ser) + 34 tRNA(Thr) + 5 tRNA(Trp) + 17 tRNA(Tyr) + 33 tRNA(Val) + YOR171C_peptide  (cytoplasm)

19019. r_YOR175C_peptide_translation
   2482 H2O + 1241 ATP + 1241 GTP + 31 Ala-tRNA(Ala) + 33 Arg-tRNA(Arg) + 23 Asn-tRNA(Asn) + 23 Asp-tRNA(Asp) + 9 Cys-tRNA(Cys) + 15 Gln-tRNA(Gln) + 35 Glu-tRNA(Glu) + 38 Gly-tRNA(Gly) + 14 His-tRNA(His) + 42 Ile-tRNA(Ile) + 58 Leu-tRNA(Leu) + 54 Lys-tRNA(Lys) + 20 Met-tRNA(Met) + 50 Phe-tRNA(Phe) + 27 Pro-tRNA(Pro) + 44 Ser-tRNA(Ser) + 34 Thr-tRNA(Thr) + 14 Trp-tRNA(Trp) + 31 Tyr-tRNA(Tyr) + 25 Val-tRNA(Val) -> 2482 H+ + 2482 phosphate + 1241 ADP + 1241 GDP + 31 tRNA(Ala) + 33 tRNA(Arg) + 23 tRNA(Asn) + 23 tRNA(Asp) + 9 tRNA(Cys) + 15 tRNA(Gln) + 35 tRNA(Glu) + 38 tRNA(Gly) + 14 tRNA(His) + 42 tRNA(Ile) + 58 tRNA(Leu) + 54 tRNA(Lys) + 20 tRNA(Met) + 50 tRNA(Phe) + 27 tRNA(Pro) + 44 tRNA(Ser) + 34 tRNA(Thr) + 14 tRNA(Trp) + 31 tRNA(Tyr) + 25 tRNA(Val) + YOR175C_peptide  (cytoplasm)

19020. r_YOR176W_peptide_translation
   1578 H2O + 789 ATP + 789 GTP + 25 Ala-tRNA(Ala) + 16 Arg-tRNA(Arg) + 16 Asn-tRNA(Asn) + 18 Asp-tRNA(Asp) + 3 Cys-tRNA(Cys) + 21 Gln-tRNA(Gln) + 23 Glu-tRNA(Glu) + 21 Gly-tRNA(Gly) + 7 His-tRNA(His) + 25 Ile-tRNA(Ile) + 33 Leu-tRNA(Leu) + 33 Lys-tRNA(Lys) + 10 Met-tRNA(Met) + 20 Phe-tRNA(Phe) + 22 Pro-tRNA(Pro) + 32 Ser-tRNA(Ser) + 25 Thr-tRNA(Thr) + 6 Trp-tRNA(Trp) + 16 Tyr-tRNA(Tyr) + 22 Val-tRNA(Val) -> 1578 H+ + 1578 phosphate + 789 ADP + 789 GDP + 25 tRNA(Ala) + 16 tRNA(Arg) + 16 tRNA(Asn) + 18 tRNA(Asp) + 3 tRNA(Cys) + 21 tRNA(Gln) + 23 tRNA(Glu) + 21 tRNA(Gly) + 7 tRNA(His) + 25 tRNA(Ile) + 33 tRNA(Leu) + 33 tRNA(Lys) + 10 tRNA(Met) + 20 tRNA(Phe) + 22 tRNA(Pro) + 32 tRNA(Ser) + 25 tRNA(Thr) + 6 tRNA(Trp) + 16 tRNA(Tyr) + 22 tRNA(Val) + YOR176W_peptide  (cytoplasm)

19021. r_YOR180C_peptide_translation
   1090 H2O + 545 ATP + 545 GTP + 15 Ala-tRNA(Ala) + 4 Arg-tRNA(Arg) + 18 Asn-tRNA(Asn) + 9 Asp-tRNA(Asp) + 4 Cys-tRNA(Cys) + 10 Gln-tRNA(Gln) + 14 Glu-tRNA(Glu) + 16 Gly-tRNA(Gly) + 7 His-tRNA(His) + 18 Ile-tRNA(Ile) + 33 Leu-tRNA(Leu) + 23 Lys-tRNA(Lys) + 6 Met-tRNA(Met) + 19 Phe-tRNA(Phe) + 9 Pro-tRNA(Pro) + 25 Ser-tRNA(Ser) + 14 Thr-tRNA(Thr) + Trp-tRNA(Trp) + 6 Tyr-tRNA(Tyr) + 21 Val-tRNA(Val) -> 1090 H+ + 1090 phosphate + 545 ADP + 545 GDP + 15 tRNA(Ala) + 4 tRNA(Arg) + 18 tRNA(Asn) + 9 tRNA(Asp) + 4 tRNA(Cys) + 10 tRNA(Gln) + 14 tRNA(Glu) + 16 tRNA(Gly) + 7 tRNA(His) + 18 tRNA(Ile) + 33 tRNA(Leu) + 23 tRNA(Lys) + 6 tRNA(Met) + 19 tRNA(Phe) + 9 tRNA(Pro) + 25 tRNA(Ser) + 14 tRNA(Thr) + tRNA(Trp) + 6 tRNA(Tyr) + 21 tRNA(Val) + YOR180C_peptide  (cytoplasm)

19022. r_YOR184W_peptide_translation
   1586 H2O + 793 ATP + 793 GTP + 35 Ala-tRNA(Ala) + 8 Arg-tRNA(Arg) + 22 Asn-tRNA(Asn) + 22 Asp-tRNA(Asp) + 3 Cys-tRNA(Cys) + 13 Gln-tRNA(Gln) + 27 Glu-tRNA(Glu) + 30 Gly-tRNA(Gly) + 12 His-tRNA(His) + 29 Ile-tRNA(Ile) + 35 Leu-tRNA(Leu) + 35 Lys-tRNA(Lys) + 6 Met-tRNA(Met) + 17 Phe-tRNA(Phe) + 17 Pro-tRNA(Pro) + 24 Ser-tRNA(Ser) + 16 Thr-tRNA(Thr) + 3 Trp-tRNA(Trp) + 13 Tyr-tRNA(Tyr) + 29 Val-tRNA(Val) -> 1586 H+ + 1586 phosphate + 793 ADP + 793 GDP + 35 tRNA(Ala) + 8 tRNA(Arg) + 22 tRNA(Asn) + 22 tRNA(Asp) + 3 tRNA(Cys) + 13 tRNA(Gln) + 27 tRNA(Glu) + 30 tRNA(Gly) + 12 tRNA(His) + 29 tRNA(Ile) + 35 tRNA(Leu) + 35 tRNA(Lys) + 6 tRNA(Met) + 17 tRNA(Phe) + 17 tRNA(Pro) + 24 tRNA(Ser) + 16 tRNA(Thr) + 3 tRNA(Trp) + 13 tRNA(Tyr) + 29 tRNA(Val) + YOR184W_peptide  (cytoplasm)

19023. r_YOR190W_peptide_translation
   1786 H2O + 893 ATP + 893 GTP + 25 Ala-tRNA(Ala) + 16 Arg-tRNA(Arg) + 32 Asn-tRNA(Asn) + 28 Asp-tRNA(Asp) + 7 Cys-tRNA(Cys) + 15 Gln-tRNA(Gln) + 32 Glu-tRNA(Glu) + 25 Gly-tRNA(Gly) + 13 His-tRNA(His) + 33 Ile-tRNA(Ile) + 39 Leu-tRNA(Leu) + 31 Lys-tRNA(Lys) + 7 Met-tRNA(Met) + 20 Phe-tRNA(Phe) + 15 Pro-tRNA(Pro) + 24 Ser-tRNA(Ser) + 24 Thr-tRNA(Thr) + 14 Trp-tRNA(Trp) + 26 Tyr-tRNA(Tyr) + 20 Val-tRNA(Val) -> 1786 H+ + 1786 phosphate + 893 ADP + 893 GDP + 25 tRNA(Ala) + 16 tRNA(Arg) + 32 tRNA(Asn) + 28 tRNA(Asp) + 7 tRNA(Cys) + 15 tRNA(Gln) + 32 tRNA(Glu) + 25 tRNA(Gly) + 13 tRNA(His) + 33 tRNA(Ile) + 39 tRNA(Leu) + 31 tRNA(Lys) + 7 tRNA(Met) + 20 tRNA(Phe) + 15 tRNA(Pro) + 24 tRNA(Ser) + 24 tRNA(Thr) + 14 tRNA(Trp) + 26 tRNA(Tyr) + 20 tRNA(Val) + YOR190W_peptide  (cytoplasm)

19024. r_YOR192C_peptide_translation
   2402 H2O + 1201 ATP + 1201 GTP + 41 Ala-tRNA(Ala) + 15 Arg-tRNA(Arg) + 27 Asn-tRNA(Asn) + 20 Asp-tRNA(Asp) + 16 Cys-tRNA(Cys) + 9 Gln-tRNA(Gln) + 22 Glu-tRNA(Glu) + 48 Gly-tRNA(Gly) + 11 His-tRNA(His) + 48 Ile-tRNA(Ile) + 46 Leu-tRNA(Leu) + 26 Lys-tRNA(Lys) + 19 Met-tRNA(Met) + 48 Phe-tRNA(Phe) + 19 Pro-tRNA(Pro) + 57 Ser-tRNA(Ser) + 41 Thr-tRNA(Thr) + 20 Trp-tRNA(Trp) + 30 Tyr-tRNA(Tyr) + 37 Val-tRNA(Val) -> 2402 H+ + 2402 phosphate + 1201 ADP + 1201 GDP + 41 tRNA(Ala) + 15 tRNA(Arg) + 27 tRNA(Asn) + 20 tRNA(Asp) + 16 tRNA(Cys) + 9 tRNA(Gln) + 22 tRNA(Glu) + 48 tRNA(Gly) + 11 tRNA(His) + 48 tRNA(Ile) + 46 tRNA(Leu) + 26 tRNA(Lys) + 19 tRNA(Met) + 48 tRNA(Phe) + 19 tRNA(Pro) + 57 tRNA(Ser) + 41 tRNA(Thr) + 20 tRNA(Trp) + 30 tRNA(Tyr) + 37 tRNA(Val) + YOR192C_peptide  (cytoplasm)

19025. r_YOR196C_peptide_translation
   1662 H2O + 831 ATP + 831 GTP + 26 Ala-tRNA(Ala) + 33 Arg-tRNA(Arg) + 19 Asn-tRNA(Asn) + 22 Asp-tRNA(Asp) + 10 Cys-tRNA(Cys) + 9 Gln-tRNA(Gln) + 26 Glu-tRNA(Glu) + 30 Gly-tRNA(Gly) + 5 His-tRNA(His) + 16 Ile-tRNA(Ile) + 35 Leu-tRNA(Leu) + 36 Lys-tRNA(Lys) + 12 Met-tRNA(Met) + 10 Phe-tRNA(Phe) + 18 Pro-tRNA(Pro) + 26 Ser-tRNA(Ser) + 36 Thr-tRNA(Thr) + 5 Trp-tRNA(Trp) + 10 Tyr-tRNA(Tyr) + 31 Val-tRNA(Val) -> 1662 H+ + 1662 phosphate + 831 ADP + 831 GDP + 26 tRNA(Ala) + 33 tRNA(Arg) + 19 tRNA(Asn) + 22 tRNA(Asp) + 10 tRNA(Cys) + 9 tRNA(Gln) + 26 tRNA(Glu) + 30 tRNA(Gly) + 5 tRNA(His) + 16 tRNA(Ile) + 35 tRNA(Leu) + 36 tRNA(Lys) + 12 tRNA(Met) + 10 tRNA(Phe) + 18 tRNA(Pro) + 26 tRNA(Ser) + 36 tRNA(Thr) + 5 tRNA(Trp) + 10 tRNA(Tyr) + 31 tRNA(Val) + YOR196C_peptide  (cytoplasm)

19026. r_YOR202W_peptide_translation
   886 H2O + 443 ATP + 443 GTP + 24 Ala-tRNA(Ala) + 10 Arg-tRNA(Arg) + 6 Asn-tRNA(Asn) + 11 Asp-tRNA(Asp) + 4 Cys-tRNA(Cys) + 7 Gln-tRNA(Gln) + 18 Glu-tRNA(Glu) + 17 Gly-tRNA(Gly) + 12 His-tRNA(His) + 16 Ile-tRNA(Ile) + 20 Leu-tRNA(Leu) + 12 Lys-tRNA(Lys) + 5 Met-tRNA(Met) + 8 Phe-tRNA(Phe) + 7 Pro-tRNA(Pro) + 15 Ser-tRNA(Ser) + 11 Thr-tRNA(Thr) + Trp-tRNA(Trp) + Tyr-tRNA(Tyr) + 16 Val-tRNA(Val) -> 886 H+ + 886 phosphate + 443 ADP + 443 GDP + 24 tRNA(Ala) + 10 tRNA(Arg) + 6 tRNA(Asn) + 11 tRNA(Asp) + 4 tRNA(Cys) + 7 tRNA(Gln) + 18 tRNA(Glu) + 17 tRNA(Gly) + 12 tRNA(His) + 16 tRNA(Ile) + 20 tRNA(Leu) + 12 tRNA(Lys) + 5 tRNA(Met) + 8 tRNA(Phe) + 7 tRNA(Pro) + 15 tRNA(Ser) + 11 tRNA(Thr) + tRNA(Trp) + tRNA(Tyr) + 16 tRNA(Val) + YOR202W_peptide  (cytoplasm)